One subsystem of AGORA2 Pseudomonas putida KT2440, a genome-scale metabolic model of Pseudomonas putida KT2440, version 2.01: 180 reactions and 106 genes.
Reactions are grouped by the subsystem they have in other AGORA2 strains.

1. Demand for ATP, Cytosolic
   ATP + H2O => ADP + H+ + phosphate  (cytoplasm)

2. DNA replication
   => DNA replication  (cytoplasm)
   Genes: PP_1767 and PP_5088 and PP_4912 and PP_0388 and unknown gene and PP_4497 and unknown gene and PP_4276 and PP_1606 and PP_0011 and unknown genes and PP_0485 and PP_4498 and PP_4796 and PP_4915 and (PP_4968 or PP_4274) and PP_2139 and PP_0010 and PP_4269 and PP_1966 and PP_0013 and PP_5352

3. Protein biosynthesis
   => Protein biosynthesis  (cytoplasm)
   Genes: PP_0446 and PP_0465 and PP_2470 and unknown gene and PP_0932 and PP_1097 and PP_1608 and PP_0476 and PP_2469 and PP_0449 and PP_4877 and PP_0468 and PP_0470 and PP_1315 and PP_0067 and PP_4876 and PP_0461 and PP_0931 and PP_0464 and PP_5281 and PP_2465 and PP_0478 and PP_2467 and PP_4474 and PP_2905 and PP_0930 and PP_0460 and PP_5087 and PP_1496 and PP_1911 and PP_5089 and PP_1311 and PP_0689 and PP_0463 and PP_1213 and PP_1465 and PP_0456 and PP_0473 and PP_0475 and PP_0467 and PP_0469 and PP_4000 and PP_2468 and PP_1316 and PP_0477 and PP_0444 and PP_5282 and PP_0009 and PP_0480 and PP_0462 and PP_0455 and PP_1977 and PP_0436 and PP_0457 and PP_0450 and PP_0471 and PP_0389 and PP_4709 and PP_1462 and PP_0445 and PP_0454 and PP_0060 and PP_0472 and PP_0603 and PP_0458 and (PP_0977 or PP_5608) and PP_0061 and PP_4874 and PP_0453 and PP_1591 and PP_0854 and PP_0459 and PP_4794 and unknown gene and PP_0688 and PP_0466 and PP_0600

4. RNA transcription
   => RNA transcription  (cytoplasm)
   Genes: unknown gene and PP_4713 and unknown gene and PP_1464 and PP_0008 and PP_1751 and PP_0447 and unknown gene and PP_0479 and PP_0394 and PP_0387 and PP_0448 and PP_1433

Boundary reactions, cytoplasm, leaves the system: 4-Hydroxy-benzyl alcohol; 5-deoxyribose; 5-Methylthio-D-ribose; S-Adenosyl-4-methylthio-2-oxobutanoate; Sodium; Biotin; 5-Deoxyadenosine; [ThiS protein].

Boundary reactions, extracellular, both ways: 1,5-Diaminopentane; 2-Hydroxyphenylacetate; 4-Aminobutanoate; 4-Amino-5-hydroxymethyl-2-methylpyrimidine; 4-hydroxyphenylacetate; 5-Aminosalicylic Acid (Mesalamine); 5-Fluorouracil; L-cysteate(1-); 4-Aminobenzoyl-Beta-Alanine; Acetate; Acetoacetate; N-acetyl-D-glucosamine; Adenine; Adenosylcobalamin; 2-Oxoglutarate; D-alanine; L-alanine; L-alanyl-L-aspartate; L-alanyl-L-glutamine; L-alanyl-L-glutamate; L-alanylglycine; L-alanyl-L-histidine; L-alanyl-L-leucine; L-alanyl-L-threonine; Allantoin; Arbutin; L-arginine; L-asparagine; arsenite; arsenate; L-aspartate; (R)-3-hydroxybutyrate; Butyrate; butanesulfonate; benzoate; Benzamide; Balsalazide; calcium(2+); Cob(I)alamin; Cob(II)alamin; Cadmium; L-cysteinylglycine; Choline; Citrate; Chloride; Carbon dioxide; Co2+; cytosine; Cu2+; 2-deoxy-D-ribose; Ethanolamine; ethanesulfonate; 5-Fluorocytosine; Fe2+; Fe3+; Ferrichrome; D-Fructose; Fumarate; D-Galactarate; galactitol; D-Galacturonate; D-Glucosamine; glycolaldehyde; D-glucose; D-gluconate; D-glucarate(2-); D-glucuronate; L-glutamate; Glycine; Glycyl-L-asparagine; Glycyl-L-aspartate; glycine betaine; Glycerol; Glycerol 3-phosphate; Gly-Cys; Glycyl-L-glutamine; Glycyl-L-glutamate; Glycylleucine; Glycyl-L-methionine; Glycylphenylalanine; Glycylproline; Glycyl-L-tyrosine; proton; Water; Hydrogen sulfide; Hexadecanoate (n-C16:0); hexanesulfonate; Hg2+; L-histidine; Hypoxanthine; L-isoleucine; Isethionic acid; Isovalerate, 3-Methylbutanoate; potassium; D-lactate; L-lactate; L-leucine; L-lysine; L-malate; Maltose; D-Mannose; methanol; D-Methionine; L-methionine; L-methionyl-L-alanine; L-methionine-R-sulfoxide; L-Methionine Sulfoxide; magnesium; Mn2+; D-Mannitol; 3-(n-Morpholino)Propanesulfonic Acid; Menaquinone 8; methanesulfonate; Sodium; Neoprontosil; Ammonium; NMN; Nitrite; Nitrate; O2; octadecanoate (n-C18:0); Olsalazine; Ornithine; oxalate(2-); Lead; L-phenylalanine; Protoheme; keto-phenylpyruvate; hydrogenphosphate; Pimelate; (R)-Pantothenate; Propionate; Diphosphate; L-proline; Prontosil; Putrescine; Pyruvate; D-ribose; Riboflavin; Salicin; Sulfanilamide; D-glucitol; D-serine; L-serine; sulfate; Spermidine; Sulfasalazine; Succinate; Sucrose; sulfoacetate.

Boundary reactions, extracellular, both ways: Sulfapyridine; 1,2,4-Triaminobenzene; Taurine; Thiamin; Trehalose; L-tryptophan; thiosulfate(2-); tetradecanoate (n-C14:0); L-tyrosine; uracil; Urea; L-valine; Xanthine; Zinc.

Boundary reactions, cytoplasm, both ways: Produced biomass; Peptidoglycan polymer (n-1 subunits); Sulfur; Thiocarboxy-[ThiS protein].

Genes: PP_1767, PP_5088, PP_4912, PP_0388, PP_4497, PP_4276, PP_1606, PP_0011, PP_0485, PP_4498, PP_4796, PP_4915, PP_4968, PP_4274, PP_2139, PP_0010, PP_4269, PP_1966, PP_0013, PP_5352, PP_0446, PP_0465, PP_2470, PP_0932, PP_1097, PP_1608, PP_0476, PP_2469, PP_0449, PP_4877, PP_0468, PP_0470, PP_1315, PP_0067, PP_4876, PP_0461, PP_0931, PP_0464, PP_5281, PP_2465, PP_0478, PP_2467, PP_4474, PP_2905, PP_0930, PP_0460, PP_5087, PP_1496, PP_1911, PP_5089, PP_1311, PP_0689, PP_0463, PP_1213, PP_1465, PP_0456, PP_0473, PP_0475, PP_0467, PP_0469, PP_4000, PP_2468, PP_1316, PP_0477, PP_0444, PP_5282, PP_0009, PP_0480, PP_0462, PP_0455, PP_1977, PP_0436, PP_0457, PP_0450, PP_0471, PP_0389, PP_4709, PP_1462, PP_0445, PP_0454, PP_0060, PP_0472, PP_0603, PP_0458, PP_0977, PP_5608, PP_0061, PP_4874, PP_0453, PP_1591, PP_0854, PP_0459, PP_4794, PP_0688, PP_0466, PP_0600, PP_4713, PP_1464, PP_0008, PP_1751, PP_0447, PP_0479, PP_0394, PP_0387, PP_0448, PP_1433

Subsystem: Exchange/demand reaction